One subsystem of AGORA2 Staphylococcus epidermidis 41tr, a genome-scale metabolic model of Staphylococcus epidermidis 41tr, version 2.01: 10 reactions and 5 genes.

reaction | equation | compartment | EC | gene rule | PMID
Cobinamide adenyltransferase | ATP + Cobinamide + H+ ⇌ Adenosyl cobinamide + triphosphate(5-) | cytosol | 2.5.1.17 | - | -
Adenosyl cobinamide kinase | Adenosyl cobinamide + ATP → Adenosyl cobinamide phosphate + ADP + H+ | cytosol | 2.7.1.156 | - | -
Adenosyl cobinamide phosphate guanyltransferase | Adenosyl cobinamide phosphate + GTP + H+ → Adenosine-GDP-cobinamide + Diphosphate | cytosol | 2.7.1.156 | - | -
Adenosylcobalamin 5-phosphate synthase | Adenosine-GDP-cobinamide + N1-(alpha-D-ribosyl)-5,6-dimethylbenzimidazole → Adenosylcobalamin + GMP + H+ | cytosol | 3.1.3.73 | - | -
Oxygen Independent coproporphyrinogen-III oxidase | 2 S-Adenosyl-L-methionine + Coproporphyrinogen III → 2 CO2 + 2 5-Deoxyadenosine + 2 L-methionine + Protoporphyrinogen IX | cytosol | 1.3.99.22 | - | -
alpha-ribazole 5-phosphate phosphatase | N1-(5-Phospho-alpha-D-ribosyl)-5,6-dimethylbenzimidazole + H2O → phosphate + N1-(alpha-D-ribosyl)-5,6-dimethylbenzimidazole | cytosol | 3.1.3.- | - | -
S adenosyl L methionine uroporphyrinogen III C methyltransferase | S-Adenosyl-L-methionine + Uroporphyrinogen III ⇌ S-Adenosyl-L-homocysteine + H+ + Precorrin 1 | cytosol | - | H700_RS06230 or H700_RS02255 | -
S adenosyl L methionine precorrin 1 C methyltransferase | S-Adenosyl-L-methionine + Precorrin 1 ⇌ S-Adenosyl-L-homocysteine + dihydrosirohydrochlorin | cytosol | - | H700_RS02255 or H700_RS06230 | -
sirohydrochlorin dehydrogenase (NAD) | dihydrosirohydrochlorin + NAD+ → H+ + NADH + sirohydrochlorin | cytosol | 1.3.1.76, 2.1.1.107 | 1294271.3.1303_2.peg or 1294271.3.1304_1.peg or 1294271.3.478_2.peg | -
sirohydrochlorin ferrochelatase | Fe2+ + sirohydrochlorin → 3 H+ + Siroheme | cytosol | 2.1.1.107, 1.3.1.76, 4.99.1.4 | - | -

Subsystem: Vitamin B12 metabolism